AGORA2 Helicobacter pylori 35A: genome-scale metabolic model of Helicobacter pylori 35A (version 2.01)
AGORA2 reconstructs the metabolism of human-associated microbes: drafts from KBase/ModelSEED refined with the DEMETER pipeline (Heinken et al. 2023, PMID 36658342).

The model has 1301 reactions, 1337 metabolites and 626 genes. Metabolites by compartment: cytoplasm 1111, extracellular 113, periplasm 113.
Reactions are grouped by the subsystem they have in other AGORA2 strains.

Subsystems (reactions, genes):
- Transport, periplasmatic: 218, 0
- Glycerophospholipid metabolism: 144, 32
- Exchange/demand reaction: 127, 103
- Fatty acid synthesis: 99, 6
- Nucleotide interconversion: 53, 30
- Cell wall biosynthesis: 35, 26
- Lipopolysaccharide biosynthesis: 31, 20
- Folate metabolism: 25, 20
- Arginine and proline metabolism: 24, 33
- Glycolysis/gluconeogenesis: 21, 20
- Pentose phosphate pathway: 20, 17
- Ubiquinone and other terpenoid-quinone biosynthesis: 19, 8
- Peptide metabolism: 18, 2
- Xenobiotics metabolism: 18, 9
- Citric acid cycle: 17, 17
- Valine, leucine, and isoleucine metabolism: 15, 8
- NAD metabolism: 15, 13
- Glycine, serine, alanine, and threonine metabolism: 14, 14
- Terpenoid backbone biosynthesis: 14, 10
- Lysine metabolism: 13, 18
- Tryptophan metabolism: 13, 20
- Methionine and cysteine metabolism: 13, 13
- Flavonoid, isoflavonoid, and polyphenol metabolism: 13, 8
- Vitamin B6 metabolism: 12, 13
- Purine catabolism: 12, 14
- Miscellaneous: 12, 21
- CoA synthesis: 11, 10
- Purine synthesis: 11, 6
- Vitamin B2 metabolism: 11, 12
- Vitamin B12 metabolism: 10, 1
- Pyruvate metabolism: 10, 18
- Alanine and aspartate metabolism: 10, 10
- Phenylalanine metabolism: 10, 12
- Fatty acid oxidation: 9, 7
- Pyrimidine synthesis: 9, 12
- Fructose and mannose metabolism: 9, 11
- Glutathione metabolism: 8, 5
- Propanoate metabolism: 8, 12
- Aminosugar metabolism: 8, 11
- Biotin metabolism: 8, 7
- Heme synthesis: 8, 8
- Pyrimidine catabolism: 7, 6
- Tyrosine metabolism: 7, 7
- Respiration: 7, 7
- Glutamate metabolism: 7, 8
- Thiamine metabolism: 7, 11
- Sulfur metabolism: 5, 7
- Pentose and glucuronate interconversions: 5, 6
- Urea cycle: 5, 8
- Nucleotide sugar metabolism: 4, 2
- Phenylpropanoid biosynthesis: 4, 2
- Drug metabolism: 4, 1
- Cholesterol metabolism: 4, 3
- O-glycan degradation: 4, 1
- Vitamin A metabolism: 4, 4
- Unassigned: 4, 3
- Beta-alanine metabolism: 3, 4
- N-glycan degradation: 3, 3
- Galactose metabolism: 3, 7
- Bile acid metabolism: 3, 1
- Tetrahydrobiopterin metabolism: 3, 3
- Methane metabolism: 3, 2
- Inositol phosphate metabolism: 3, 4
- ROS detoxification: 3, 7
- Zeatin biosynthesis: 2, 2
- Aminobenzoate degradation: 2, 2
- Nucleotide salvage pathway: 2, 3
- Atrazine degradation: 2, 2
- Oxidative phosphorylation: 2, 3
- Squalene and cholesterol synthesis: 2, 3
- tRNA Charging: 2, 3
- Glyoxylate and dicarboxylate metabolism: 2, 1
- Selenoamino acid metabolism: 2, 2
- Histidine metabolism: 2, 3
- Taurine and hypotaurine metabolism: 2, 4
- Histone phosphorylation: 2, 4
- Limonene and pinene degradation: 2, 2
- Ascorbate and aldarate metabolism: 1, 2
- Benzoate degradation: 1, 1
- Butanoate metabolism: 1, 2
- Carbon fixation pathways in prokaryotes: 1, 2
- Plant polysaccharide degradation: 1, 1
- Steroid metabolism: 1, 1
- Transport, extracellular: 1, 0
- C5-branched dibasic acid metabolism: 1, 2
- Geraniol degradation: 1, 2
- Sphingolipid metabolism: 1, 2
- Naphthalene degradation: 1, 1
- Cyanoamino acid metabolism: 1, 2
- Starch and sucrose metabolism: 1, 1
- Isoquinoline alkaloid biosynthesis: 1, 1
- Others: 1, 2
- CoA catabolism: 1, 1
- Bile acid synthesis: 1, 1
- Reactions with no subsystem: 1, 0